One subsystem of GCF_009696405.1 (pascalaldo/bigg_models_data), a genome-scale metabolic model of an organism or community that the file does not name: 7 reactions and 1 gene.
The model file names no subsystems; reactions are grouped by the subsystem or pathway that their identifiers have in BiGG, VMH, KEGG or MetaCyc, so a group may be only a fragment of its pathway.

- H2O + NADH => (R)-NADHX in the cytosol. NADH hydratase, spontaneous (no gene).
- Adenosine 5'-(3-{5-[(2S)-5-carbamoyl-2-hydroxy-3,4-dihydropyridin-1-yl]-5-deoxy-?-D-ribofuranosyl} dihydrogen diphosphate) <=> (R)-NADHX in the cytosol. NADHX epimerase, encoded by CLOINNGCF_009696405_17515.
- H2O + NADH => Adenosine 5'-(3-{5-[(2S)-5-carbamoyl-2-hydroxy-3,4-dihydropyridin-1-yl]-5-deoxy-?-D-ribofuranosyl} dihydrogen diphosphate) in the cytosol. NADH hydratase, spontaneous (no gene).
- ADP + Adenosine 5'-(3-{5-[(2S)-5-carbamoyl-2-hydroxy-3,4-dihydropyridin-1-yl]-5-deoxy-?-D-ribofuranosyl} dihydrogen diphosphate) => AMP + H+ + NADH + Phosphate in the cytosol. NADHX dehydratase, encoded by CLOINNGCF_009696405_17515.
- H2O + NADPH => (R)-NADPHX in the cytosol. NADPH hydratase, spontaneous (no gene).
- (R)-NADPHX <=> (S)-NADPHX in the cytosol. NADPHX epimerase, encoded by CLOINNGCF_009696405_17515.
- ADP + (S)-NADPHX => AMP + H+ + NADPH + Phosphate in the cytosol. NADPHX dehydratase, encoded by CLOINNGCF_009696405_17515.

Subsystem: Metabolite Repair